One subsystem of AGORA2 Pseudomonas putida TRO1, a genome-scale metabolic model of Pseudomonas putida TRO1, version 2.01: 4 reactions and 6 genes.
Reactions are grouped by the subsystem they have in other AGORA2 strains.

1. 2,5-dioxopentanoate:NADP+ 5-oxidoreductase, EC 1.2.1.3, 1.2.1.26
   2,5-Dioxopentanoate + H2O + NADP+ <-> 2-Oxoglutarate + 2 H+ + NADPH  (cytoplasm)
   Genes: C206_RS09855 or C206_RS06115

2. arabinose-5-phosphate isomerase, EC 5.3.1.13
   D-ribulose 5-phosphate(2-) <-> D-Arabinose 5-phosphate  (cytoplasm)
   Genes: C206_RS28585 or C206_RS02625

3. altronate hydrolase, EC 4.2.1.7
   D-Altronate -> 2-Dehydro-3-deoxy-D-gluconate + H2O  (cytoplasm)
   Genes: C206_RS18085

4. L-ribulose-5-phosphate 3-epimerase
   L-Ribulose 5-phosphate <-> L-Xylulose 5-phosphate  (cytoplasm)
   Genes: 1227924.3.2908_38.peg

Subsystem: Pentose and glucuronate interconversions